376_genome (pavan-kumar-s/community_modelling): S-methyl-5-thio-alpha-D-ribose 1-phosphate degradation III
Organism: an organism or community that the file does not name
3 reactions and 4 genes.

reaction | equation | compartment | EC | gene rule | PMID
O-acetyl-L-homoserine:methanethiol 3-amino-3-carboxypropyltransferase | MTTL + O-Acetyl-L-homoserine => H+ + L-Methionine + Acetate | cytosol | 2.5.1.49 | NODE_1_1517987_1516686 or NODE_7_21143_22435 | -
O-acetyl-L-homoserine:hydrogen sulfide S-(3-amino-3-carboxypropyl)transferase | O-Acetyl-L-homoserine + H2S => Homocysteine + Acetate | cytosol | 2.5.1.49 | NODE_1_1517987_1516686 or NODE_7_21143_22435 | -
O3-acetyl-L-serine:thiosulfate 2-amino-2-carboxyethyltransferase (reducing, L-cysteine-forming) | O-Acetyl-L-serine + H2S2O3 + trdrd => H+ + Acetate + L-Cysteine + Sulfite + trdox | cytosol | 2.5.1.49 | NODE_1_1517987_1516686 or NODE_1_296510_295593 or NODE_5_9870_10787 or NODE_7_21143_22435 | -

Genes: NODE_1_1517987_1516686, NODE_7_21143_22435, NODE_1_296510_295593, NODE_5_9870_10787